One subsystem of SRR9222002.asm1 (Gibbons-Lab/2021_microbiome_course_data), a genome-scale metabolic model of an organism or community that the file does not name: 7 reactions and 7 genes.
The model file names no subsystems; reactions are grouped by the subsystem or pathway that their identifiers have in BiGG, VMH, KEGG or MetaCyc, so a group may be only a fragment of its pathway.

reaction | equation | compartment | EC | gene rule | PMID
Fatty acid  CoA ligase  hexadecanoate | ATP + Coenzyme A + Hexadecanoate (n-C16:0) -> AMP + Palmitoyl-CoA (n-C16:0CoA) + Diphosphate | cytosol | 6.2.1.3 | k141_17_36 or k141_24_70 or k141_42_20 or k141_52_111 or k141_52_69 or k141_60_78 or k141_60_97 | -
Fatty acid  CoA ligase  hexadecenoate | ATP + Coenzyme A + Hexadecenoate (n-C16:1) -> AMP + Hexadecenoyl-CoA (n-C16:1CoA) + Diphosphate | cytosol | - | k141_17_36 or k141_24_70 or k141_42_20 or k141_52_111 or k141_52_69 or k141_60_78 or k141_60_97 | -
Fatty acid  CoA ligase  octadecanoate | ATP + Coenzyme A + Octadecanoate (n-C18:0) -> AMP + Diphosphate + Stearoyl-CoA (n-C18:0CoA) | cytosol | 6.2.1.3 | k141_24_70 or k141_42_20 or k141_52_111 or k141_52_69 or k141_60_97 | -
Fatty acid  CoA ligase  octadecenoate | ATP + Coenzyme A + Octadecenoate (n-C18:1) -> AMP + Octadecenoyl-CoA (n-C18:1CoA) + Diphosphate | cytosol | - | k141_17_36 or k141_24_70 or k141_42_20 or k141_52_111 or k141_52_69 or k141_60_78 or k141_60_97 | -
Fatty-acid--CoA ligase | ATP + Coenzyme A + Vaccenic acid -> AMP + Diphosphate + Vaccenyl coenzyme A | cytosol | - | k141_24_70 or k141_42_20 or k141_60_97 | -
Linoleic acid:CoA ligase (AMP-forming) | ATP + Coenzyme A + Linoleic acid (all cis C18:2) n-6 -> AMP + Linoleic coenzyme A + Diphosphate | cytosol | 6.2.1.3 | k141_24_70 or k141_42_20 or k141_52_111 or k141_52_69 or k141_60_97 | -
Fatty-acid--CoA ligase (octanoate) | ATP + Coenzyme A + Octanoate (n-C8:0) -> AMP + Octanoyl-CoA (n-C8:0CoA) + Diphosphate | cytosol | 6.2.1.3 | k141_24_70 or k141_42_20 or k141_52_111 or k141_52_69 or k141_60_97 | -

Genes: k141_17_36, k141_24_70, k141_42_20, k141_52_111, k141_52_69, k141_60_78, k141_60_97

Subsystem: Fatty acid activation